AAA278O22Balanced (celawson87/reverseEcology): Menaquinone and Phylloquinone Biosynthesis
Organism: an organism or community that the file does not name
4 reactions and 3 genes.

reaction | equation | compartment | EC | gene rule | PMID
rxn11702: 2-succinyl-5-enolpyruvyl-6-hydroxy-3-cyclohexene-1-carboxylate | H+ + Isochorismate + 2-Oxoglutarate -> CO2 + 2-Succinyl-5-enolpyruvyl-6-hydroxy-3-cyclohexene-1-carboxylate | cytoplasm | 2.2.1.9 | kb|g.236177.CDS.804 | -
rxn02831: O-Succinylbenzoate:CoA ligase (AMP-forming) | ATP + CoA + H+ + Succinylbenzoate -> PPi + AMP + Succinylbenzoyl-CoA | cytoplasm | 6.2.1.26 | kb|g.236177.CDS.807 | -
rxn05024 | H+ + Succinylbenzoyl-CoA -> H2O + 1,4-Dihydroxy-2-naphthoyl-CoA | cytoplasm | 4.1.3.36 | kb|g.236177.CDS.806 | -
rxn02898: O-Succinylbenzoyl-CoA 1,4-dihydroxy-2-naphthoate-lyase | Succinylbenzoyl-CoA -> CoA + 1-4-Dihydroxy-2-naphthoate | cytoplasm | 4.1.3.36 | kb|g.236177.CDS.806 | -

Genes: kb|g.236177.CDS.804, kb|g.236177.CDS.806, kb|g.236177.CDS.807